Cardiolipin Biosynthesis CL(i-13:0/i-13:0/i-22:0/i-15:0) (SMP0057503, PW058424)

Organism: Homo sapiens
Category: Disease

Summary:
Cardiolipin (CL) is an important component of the inner mitochondrial membrane where it constitutes about 20% of the total lipid composition. It is essential for the optimal function of numerous enzymes that are involved in mitochondrial energy metabolism. (Wikipedia) Cardiolipin biosynthesis occurs mainly in the mitochondria, but there also exists an alternative synthesis route for CDP-diacylglycerol that takes place in the endoplasmic reticulum. This second route may supplement this pathway. All membrane-localized enzymes are coloured dark green in the image. First, dihydroxyacetone phosphate (or glycerone phosphate) from glycolysis is used by the cytosolic enzyme glycerol-3-phosphate dehydrogenase [NAD(+)] to synthesize sn-glycerol 3-phosphate. Second, the mitochondrial outer membrane enzyme glycerol-3-phosphate acyltransferase esterifies an acyl-group to the sn-1 position of sn-glycerol 3-phosphate to form 1-acyl-sn-glycerol 3-phosphate (lysophosphatidic acid or LPA). Third, the enzyme 1-acyl-sn-glycerol-3-phosphate acyltransferase converts LPA into phosphatidic acid (PA or 1,2-diacyl-sn-glycerol 3-phosphate) by esterifying an acyl-group to the sn-2 position of the glycerol backbone. PA is then transferred to the inner mitochondrial membrane to continue cardiolipin synthesis. Fourth, magnesium-dependent phosphatidate cytidylyltransferase catalyzes the conversion of PA into CDP-diacylglycerol. Fifth, CDP-diacylglycerol--glycerol-3-phosphate 3-phosphatidyltransferase synthesizes phosphatidylglycerophosphate (PGP). Sixth, phosphatidylglycerophosphatase and protein-tyrosine phosphatase dephosphorylates PGP to form phosphatidylglycerol (PG). Last, cardiolipin synthase catalyzes the synthesis of cardiolipin by transferring a phosphatidyl group from a second CDP-diacylglycerol to PG. It requires a divalent metal cation cofactor. Newly synthesized cardiolipins undergo remodeling, a process carried out by the enzyme tafazzin. A mutated tafazzin gene disrupts this post-synthetic remodeling and causes Barth syndrome (BTHS), an X-linked human disease (PMID: 16973164). BTHS patients seem to lack acyl specificity and consequently, many potential cardiolipin species can exist (PMID: 16226238).

Reactions and transport:
1. NADH + Dihydroxyacetone phosphate + Hydrogen Ion => NAD + Glycerol 3-phosphate; enzyme: Glycerol-3-phosphate dehydrogenase [NAD(+)], cytoplasmic (GPD1)
2. Isotridecanoyl-CoA + Glycerol 3-phosphate => Coenzyme A + LPA(i-13:0/0:0); enzyme: Glycerol-3-phosphate acyltransferase 1, mitochondrial (GPAM)
3. LPA(i-13:0/0:0) + Isotridecanoyl-CoA => Coenzyme A + PA(i-13:0/i-13:0); enzyme: 1-acyl-sn-glycerol-3-phosphate acyltransferase epsilon (AGPAT5)
4. Cytidine triphosphate + PA(i-13:0/i-13:0) => CDP-DG(i-13:0/i-13:0) + Pyrophosphate; enzyme: Phosphatidate cytidylyltransferase 2 (CDS2); EC 2.7.7.41
5. CDP-DG(i-13:0/i-13:0) + Glycerol 3-phosphate => Cytidine monophosphate + PGP(i-13:0/i-13:0); enzyme: CDP-diacylglycerol--glycerol-3-phosphate 3-phosphatidyltransferase, mitochondrial (PGS1); EC 2.7.8.5
6. Water + PGP(i-13:0/i-13:0) => Phosphate + PG(i-13:0/i-13:0); enzyme: Phosphatidylglycerophosphatase and protein-tyrosine phosphatase 1 (PTPMT1)
7. CDP-DG(i-22:0/i-15:0) + PG(i-13:0/i-13:0) => Cytidine monophosphate + CL(i-13:0/i-13:0/i-22:0/i-15:0); enzyme: Cardiolipin synthase (CRLS1)

Linked pathways:
Glycolysis via Dihydroxyacetone phosphate

Proteins:
Phosphatidate cytidylyltransferase 2 (CDS2, O95674); Cardiolipin synthase (CRLS1, Q9UJA2); CDP-diacylglycerol--glycerol-3-phosphate 3-phosphatidyltransferase, mitochondrial (PGS1, Q32NB8); Glycerol-3-phosphate acyltransferase 1, mitochondrial (GPAM, Q9HCL2); Glycerol-3-phosphate dehydrogenase [NAD(+)], cytoplasmic (GPD1, P21695); Phosphatidylglycerophosphatase and protein-tyrosine phosphatase 1 (PTPMT1, Q8WUK0); 1-acyl-sn-glycerol-3-phosphate acyltransferase epsilon (AGPAT5, Q9NUQ2)

Metabolites:
CDP-DG(i-13:0/i-13:0); CDP-DG(i-22:0/i-15:0); CL(i-13:0/i-13:0/i-22:0/i-15:0); Coenzyme A; Cytidine monophosphate; Cytidine triphosphate; Dihydroxyacetone phosphate; Glycerol 3-phosphate; Hydrogen Ion; Isotridecanoyl-CoA; LPA(i-13:0/0:0); NAD; NADH; PA(i-13:0/i-13:0); PG(i-13:0/i-13:0); PGP(i-13:0/i-13:0); Phosphate; Pyrophosphate; Water

References:
PMID 16678169, PMID 21173190, PMID 22409430, PMID 18238778, PMID 16460752, PMID 24549054, PMID 7772607, PMID 14702039, PMID 17974005